2-Oxocarboxylic acid metabolism - Anoxybacillus ayderensis
KEGG pathway aayd01210
Organism: Anoxybacillus ayderensis (Prokaryotes > Bacteria > Bacilli > Anoxybacillus)
Derived from the reference map by orthology, which does not show that the pathway is active here.
Only part of this genome's gene assignments is listed here.
Class: Pathway map

2-Oxocarboxylic acids, also called 2-oxo acids and alpha-keto acids, are the most elementary set of metabolites that includes pyruvate (2-oxopropanoate), 2-oxobutanoate, oxaloacetate (2-oxosuccinate) and 2-oxoglutarate. This diagram illustrates the architecture of chain extension and modification reaction modules for 2-oxocarboxylic acids. The chain extension module RM001 is a tricarboxylic pathway where acetyl-CoA derived carbon is used to extend the chain length by one. The chain modification modules RM002 (including RM032) and RM033, together with a reductive amination step (RC00006 or RC00036), generate basic and branched-chain amino acids, respectively. The modification module RM030 is used in the biosynthesis of glucosinolates, a class of plant secondary metabolites, for conversion to oxime followed by addition of thio-glucose moiety. Furthermore, the chain extension from 2-oxoadipate to 2-oxosuberate is followed by coenzyme B biosynthesis in methonogenic archaea.

## Valine/isoleucine biosynthesis, pyruvate => valine / 2-oxobutanoate => isoleucine (module M00019, complete in this genome)
1) Pyruvate => (S)-2-Acetolactate. (S)-2-Acetolactate + CO2 <=> 2 Pyruvate (R00226, EC 2.2.1.6). Catalysed by acetolactate synthase I/II/III large subunit: ilvB (B379_10805), B379_14085; acetolactate synthase I/III small subunit: B379_10810.
2) (S)-2-Acetolactate <=> 3-Hydroxy-3-methyl-2-oxobutanoic acid (R05071, EC 1.1.1.86). Catalysed by ketol-acid reductoisomerase: B379_10815.
3) 3-Hydroxy-3-methyl-2-oxobutanoic acid => (R)-2,3-Dihydroxy-3-methylbutanoate. (R)-2,3-Dihydroxy-3-methylbutanoate + NADP+ <=> 3-Hydroxy-3-methyl-2-oxobutanoic acid + NADPH + H+ (R04440, EC 1.1.1.86). Catalysed by ketol-acid reductoisomerase: B379_10815.
- Alternative to steps 2-3: (S)-2-Acetolactate => (R)-2,3-Dihydroxy-3-methylbutanoate. (R)-2,3-Dihydroxy-3-methylbutanoate + NADP+ <=> (S)-2-Acetolactate + NADPH + H+ (R04439, EC 1.1.1.86). Catalysed by ketol-acid reductoisomerase: B379_10815.
4) (R)-2,3-Dihydroxy-3-methylbutanoate => 3-Methyl-2-oxobutanoic acid. (R)-2,3-Dihydroxy-3-methylbutanoate <=> 3-Methyl-2-oxobutanoic acid + H2O (R04441, EC 4.2.1.9). Catalysed by dihydroxy-acid dehydratase: ilvD (B379_14050).
5) 3-Methyl-2-oxobutanoic acid <=> L-Valine. L-Valine + 2-Oxoglutarate <=> 3-Methyl-2-oxobutanoic acid + L-Glutamate (R01214, EC 2.6.1.42). Catalysed by branched-chain amino acid aminotransferase: B379_10800.
6) New starting compound: 2-Oxobutanoate => (S)-2-Aceto-2-hydroxybutanoate. Pyruvate + 2-Oxobutanoate <=> (S)-2-Aceto-2-hydroxybutanoate + CO2 (R08648, EC 2.2.1.6). Catalysed by acetolactate synthase I/II/III large subunit: ilvB, B379_14085; acetolactate synthase I/III small subunit: B379_10810.
7) (S)-2-Aceto-2-hydroxybutanoate <=> (R)-3-Hydroxy-3-methyl-2-oxopentanoate (R05069, EC 1.1.1.86). Catalysed by ketol-acid reductoisomerase: B379_10815.
8) (R)-3-Hydroxy-3-methyl-2-oxopentanoate => (R)-2,3-Dihydroxy-3-methylpentanoate. (R)-2,3-Dihydroxy-3-methylpentanoate + NADP+ <=> (R)-3-Hydroxy-3-methyl-2-oxopentanoate + NADPH + H+ (R05068, EC 1.1.1.86). Catalysed by ketol-acid reductoisomerase: B379_10815.
9) (R)-2,3-Dihydroxy-3-methylpentanoate => (S)-3-Methyl-2-oxopentanoic acid. (R)-2,3-Dihydroxy-3-methylpentanoate <=> (S)-3-Methyl-2-oxopentanoic acid + H2O (R05070, EC 4.2.1.9). Catalysed by dihydroxy-acid dehydratase: ilvD.
10) (S)-3-Methyl-2-oxopentanoic acid <=> L-Isoleucine. L-Isoleucine + 2-Oxoglutarate <=> (S)-3-Methyl-2-oxopentanoic acid + L-Glutamate (R02199, EC 2.6.1.42). Catalysed by branched-chain amino acid aminotransferase: B379_10800.

## Citrate cycle, first carbon oxidation, oxaloacetate => 2-oxoglutarate (module M00010, complete in this genome)
1) Oxaloacetate + Acetyl-CoA => Citrate. Citrate + CoA <=> Acetyl-CoA + H2O + Oxaloacetate (R00351, EC 2.3.3.1, 2.3.3.5). Catalysed by citrate synthase: B379_05885; 2-methylcitrate synthase: B379_10370.
2) Citrate => Isocitrate. Citrate <=> cis-Aconitate + H2O (R01325, EC 4.2.1.3). Catalysed by aconitate hydratase A / 2-methylisocitrate dehydratase: acnA (B379_15405). Then: Isocitrate <=> cis-Aconitate + H2O (R01900, EC 4.2.1.3). Catalysed by aconitate hydratase A / 2-methylisocitrate dehydratase: acnA. Alternatively: Citrate <=> Isocitrate (R01324, EC 4.2.1.3). Catalysed by aconitate hydratase A / 2-methylisocitrate dehydratase: acnA.
3) Isocitrate => 2-Oxoglutarate. Isocitrate + NADP+ <=> Oxalosuccinate + NADPH + H+ (R01899, EC 1.1.1.42). Catalysed by isocitrate dehydrogenase: B379_10375. Then: Oxalosuccinate <=> 2-Oxoglutarate + CO2 (R00268, EC 1.1.1.42). Catalysed by isocitrate dehydrogenase: B379_10375. Alternatively: Isocitrate + NADP+ <=> 2-Oxoglutarate + CO2 + NADPH + H+ (R00267, EC 1.1.1.42). Catalysed by isocitrate dehydrogenase: B379_10375.

## Ornithine biosynthesis, glutamate => ornithine (module M00028, complete in this genome)
1) L-Glutamate => N-Acetyl-L-glutamate. Acetyl-CoA + L-Glutamate <=> CoA + N-Acetyl-L-glutamate (R00259, EC 2.3.1.1). Catalysed by amino-acid N-acetyltransferase: B379_05085.
2) N-Acetyl-L-glutamate => N-Acetyl-L-glutamate 5-phosphate. ATP + N-Acetyl-L-glutamate <=> ADP + N-Acetyl-L-glutamate 5-phosphate (R02649, EC 2.7.2.8). Catalysed by acetylglutamate kinase: argB (B379_03225).
3) N-Acetyl-L-glutamate 5-phosphate => N-Acetyl-L-glutamate 5-semialdehyde. N-Acetyl-L-glutamate 5-semialdehyde + Orthophosphate + NADP+ <=> N-Acetyl-L-glutamate 5-phosphate + NADPH + H+ (R03443, EC 1.2.1.38). Catalysed by N-acetyl-gamma-glutamyl-phosphate reductase: B379_03235.
4) N-Acetyl-L-glutamate 5-semialdehyde => N-Acetylornithine. N-Acetylornithine + 2-Oxoglutarate <=> N-Acetyl-L-glutamate 5-semialdehyde + L-Glutamate (R02283, EC 2.6.1.11). Catalysed by acetylornithine/N-succinyldiaminopimelate aminotransferase: B379_03220.
5) N-Acetylornithine => L-Ornithine. Reaction R00669 or R02282.

## Leucine biosynthesis, 2-oxoisovalerate => 2-oxoisocaproate (module M00432, complete in this genome)
1) 3-Methyl-2-oxobutanoic acid + Acetyl-CoA => alpha-Isopropylmalate. alpha-Isopropylmalate + CoA <=> Acetyl-CoA + 3-Methyl-2-oxobutanoic acid + H2O (R01213, EC 2.3.3.13). Catalysed by 2-isopropylmalate synthase: B379_10820.
2) alpha-Isopropylmalate => (2R,3S)-3-Isopropylmalate. alpha-Isopropylmalate <=> 2-Isopropylmaleate + H2O (R03968, EC 4.2.1.33). Catalysed by 3-isopropylmalate/(R)-2-methylmalate dehydratase large subunit: leuC (B379_10830); 3-isopropylmalate/(R)-2-methylmalate dehydratase small subunit: leuD (B379_10835). Then: (2R,3S)-3-Isopropylmalate <=> 2-Isopropylmaleate + H2O (R04001, EC 4.2.1.33). Catalysed by 3-isopropylmalate/(R)-2-methylmalate dehydratase large subunit: leuC; 3-isopropylmalate/(R)-2-methylmalate dehydratase small subunit: leuD.
3) (2R,3S)-3-Isopropylmalate => 4-Methyl-2-oxopentanoate. (2R,3S)-3-Isopropylmalate + NAD+ <=> (2S)-2-Isopropyl-3-oxosuccinate + NADH + H+ (R04426, EC 1.1.1.85). Catalysed by 3-isopropylmalate dehydrogenase: leuB (B379_10825). Then: 4-Methyl-2-oxopentanoate + CO2 <=> (2S)-2-Isopropyl-3-oxosuccinate (R01652). Non-enzymatic.

## Isoleucine biosynthesis, pyruvate => 2-oxobutanoate (module M00535, partly present)
1) Pyruvate => (R)-2-Methylmalate. Reaction R07399.
2) (R)-2-Methylmalate => 2-Methylmaleate. (R)-2-Methylmalate <=> 2-Methylmaleate + H2O (R03896, EC 4.2.1.35). Catalysed by 3-isopropylmalate/(R)-2-methylmalate dehydratase large subunit: leuC; 3-isopropylmalate/(R)-2-methylmalate dehydratase small subunit: leuD.
3) 2-Methylmaleate => D-erythro-3-Methylmalate. 2-Methylmaleate + H2O <=> D-erythro-3-Methylmalate (R03898, EC 4.2.1.35). Catalysed by 3-isopropylmalate/(R)-2-methylmalate dehydratase large subunit: leuC; 3-isopropylmalate/(R)-2-methylmalate dehydratase small subunit: leuD.
4) D-erythro-3-Methylmalate => 2-Oxobutanoate. 2-Oxobutanoate + CO2 + NADH + H+ <=> D-erythro-3-Methylmalate + NAD+ (R00994, EC 1.1.1.85). Catalysed by 3-isopropylmalate dehydrogenase: leuB.

## Further reactions
- L-Aspartate => 4-Phospho-L-aspartate. ATP + L-Aspartate <=> ADP + 4-Phospho-L-aspartate (R00480, EC 2.7.2.4). Catalysed by aspartate kinase: B379_00870, B379_07925.
- 4-Phospho-L-aspartate => L-Aspartate 4-semialdehyde. L-Aspartate 4-semialdehyde + Orthophosphate + NADP+ <=> 4-Phospho-L-aspartate + NADPH + H+ (R02291, EC 1.2.1.11). Catalysed by aspartate-semialdehyde dehydrogenase: asd (B379_00875).
- Links 2-Oxoglutarate + L-Phenylalanine and L-Glutamate + Phenylpyruvate. L-Phenylalanine + 2-Oxoglutarate <=> Phenylpyruvate + L-Glutamate (R00694, EC 2.6.1.1). Catalysed by aspartate aminotransferase: B379_13565.
- Links 2-Oxoglutarate + L-Tyrosine and L-Glutamate + 3-(4-Hydroxyphenyl)pyruvate. L-Tyrosine + 2-Oxoglutarate <=> 3-(4-Hydroxyphenyl)pyruvate + L-Glutamate (R00734, EC 2.6.1.1). Catalysed by aspartate aminotransferase: B379_13565.
- 2-Oxoglutarate => Succinyl-CoA. 2 Reduced ferredoxin + Succinyl-CoA + CO2 + 2 H+ <=> 2 Oxidized ferredoxin + 2-Oxoglutarate + CoA (R01197, EC 1.2.7.11, 1.2.7.3). Catalysed by 2-oxoglutarate/2-oxoacid ferredoxin oxidoreductase subunit alpha: B379_15575; 2-oxoglutarate/2-oxoacid ferredoxin oxidoreductase subunit beta: B379_15570.
- 2-Oxoglutarate => Succinyl-CoA. 2-Oxoglutarate + CoA + NAD+ <=> Succinyl-CoA + CO2 + NADH + H+ (R08549, EC 1.2.1.105). Catalysed by dihydrolipoyl dehydrogenase: lpdA (B379_01920), lpdA (B379_12395).
- 2-Oxoadipate => Glutaryl-CoA. 2-Oxoadipate + CoA + NAD+ <=> Glutaryl-CoA + CO2 + NADH + H+ (R01933, EC 1.2.1.-). Catalysed by dihydrolipoyl dehydrogenase: lpdA.
- Pyruvate => Acetyl-CoA. Pyruvate + CoA + NAD+ <=> Acetyl-CoA + CO2 + NADH + H+ (R00209, EC 1.2.1.104). Catalysed by pyruvate dehydrogenase E1 component subunit alpha: pdhA (B379_01935); pyruvate dehydrogenase E1 component subunit beta: B379_01930; dihydrolipoyl dehydrogenase: lpdA; pyruvate dehydrogenase E2 component (dihydrolipoyllysine-residue acetyltransferase): B379_01925.
- Pyruvate => Acetyl-CoA. 2 Reduced ferredoxin + Acetyl-CoA + CO2 + 2 H+ <=> 2 Oxidized ferredoxin + Pyruvate + CoA (R01196, EC 1.2.7.1, 1.2.7.11). Catalysed by pyruvate ferredoxin oxidoreductase alpha subunit: B379_14475; pyruvate ferredoxin oxidoreductase gamma subunit: B379_14470; 2-oxoglutarate/2-oxoacid ferredoxin oxidoreductase subunit alpha: B379_15575; 2-oxoglutarate/2-oxoacid ferredoxin oxidoreductase subunit beta: B379_15570.
- 3-Methyl-2-oxobutanoic acid => 2-Methylpropanoyl-CoA. 3-Methyl-2-oxobutanoic acid + CoA + NAD+ <=> 2-Methylpropanoyl-CoA + CO2 + NADH + H+ (R01210, EC 1.2.1.25). Catalysed by 2-oxoisovalerate dehydrogenase E1 component subunit alpha: B379_12400; 2-oxoisovalerate dehydrogenase E1 component subunit beta: B379_12405; dihydrolipoyl dehydrogenase: lpdA; 2-oxoisovalerate dehydrogenase E2 component (dihydrolipoyl transacylase): B379_12410.
- 2-Oxobutanoate => Propanoyl-CoA. 2 Oxidized ferredoxin + 2-Oxobutanoate + CoA <=> 2 Reduced ferredoxin + Propanoyl-CoA + CO2 + 2 H+ (R01199, EC 1.2.7.1). Catalysed by pyruvate ferredoxin oxidoreductase alpha subunit: B379_14475; pyruvate ferredoxin oxidoreductase gamma subunit: B379_14470.
- 2-Oxobutanoate <=> (S)-2-Aminobutanoate. (S)-2-Aminobutanoate + 2-Oxoglutarate <=> 2-Oxobutanoate + L-Glutamate (R10991, EC 2.6.1.42). Catalysed by branched-chain amino acid aminotransferase: B379_10800.
- (S)-3-Methyl-2-oxopentanoic acid => (S)-2-Methylbutanoyl-CoA. (S)-3-Methyl-2-oxopentanoic acid + CoA + NAD+ <=> (S)-2-Methylbutanoyl-CoA + CO2 + NADH + H+ (R03171, EC 1.2.1.25). Catalysed by 2-oxoisovalerate dehydrogenase E1 component subunit alpha: B379_12400; 2-oxoisovalerate dehydrogenase E1 component subunit beta: B379_12405; dihydrolipoyl dehydrogenase: lpdA; 2-oxoisovalerate dehydrogenase E2 component (dihydrolipoyl transacylase): B379_12410.
- Oxaloacetate <=> L-Aspartate. L-Aspartate + 2-Oxoglutarate <=> Oxaloacetate + L-Glutamate (R00355, EC 2.6.1.1). Catalysed by aspartate aminotransferase: B379_13565.
- alpha-Isopropylmalate => (2R,3S)-3-Isopropylmalate. (2R,3S)-3-Isopropylmalate <=> alpha-Isopropylmalate (R10170, EC 4.2.1.33). Catalysed by 3-isopropylmalate/(R)-2-methylmalate dehydratase large subunit: leuC; 3-isopropylmalate/(R)-2-methylmalate dehydratase small subunit: leuD.
- (2R,3S)-3-Isopropylmalate => 4-Methyl-2-oxopentanoate. (2R,3S)-3-Isopropylmalate + NAD+ <=> 4-Methyl-2-oxopentanoate + CO2 + NADH + H+ (R10052, EC 1.1.1.85). Catalysed by 3-isopropylmalate dehydrogenase: leuB.
- 4-Methyl-2-oxopentanoate <=> L-Leucine. L-Leucine + 2-Oxoglutarate <=> 4-Methyl-2-oxopentanoate + L-Glutamate (R01090, EC 2.6.1.42). Catalysed by branched-chain amino acid aminotransferase: B379_10800.
- 4-Methyl-2-oxopentanoate => 3-Methylbutanoyl-CoA. 4-Methyl-2-oxopentanoate + CoA + NAD+ <=> 3-Methylbutanoyl-CoA + CO2 + NADH + H+ (R01651, EC 1.2.1.25). Catalysed by 2-oxoisovalerate dehydrogenase E1 component subunit alpha: B379_12400; 2-oxoisovalerate dehydrogenase E1 component subunit beta: B379_12405; dihydrolipoyl dehydrogenase: lpdA; 2-oxoisovalerate dehydrogenase E2 component (dihydrolipoyl transacylase): B379_12410.
- 2-(2'-Methylthio)ethylmalic acid <=> 3-(2'-Methylthio)ethylmalic acid (R08620, EC 4.2.1.170). Catalysed by 3-isopropylmalate/(R)-2-methylmalate dehydratase large subunit: leuC.
- Links 2-Oxo-5-methylthiopentanoic acid and Homomethionine. 2-Oxo-5-methylthiopentanoic acid + L-Amino acid <=> Homomethionine + 2-Oxo acid (R08622, EC 2.6.1.-). Catalysed by branched-chain amino acid aminotransferase: B379_10800.
- 2-(3'-Methylthio)propylmalic acid <=> 3-(3'-Methylthio)propylmalic acid (R08624, EC 4.2.1.170). Catalysed by 3-isopropylmalate/(R)-2-methylmalate dehydratase large subunit: leuC.
- Links 2-Oxo-6-methylthiohexanoic acid and Dihomomethionine. 2-Oxo-6-methylthiohexanoic acid + L-Amino acid <=> Dihomomethionine + 2-Oxo acid (R08626, EC 2.6.1.-). Catalysed by branched-chain amino acid aminotransferase: B379_10800.
- 2-(4'-Methylthio)butylmalic acid <=> 3-(4'-Methylthio)butylmalic acid (R08628, EC 4.2.1.170). Catalysed by 3-isopropylmalate/(R)-2-methylmalate dehydratase large subunit: leuC.
- 2-(5'-Methylthio)pentylmalic acid <=> 3-(5'-Methylthio)pentylmalic acid (R08634, EC 4.2.1.170). Catalysed by 3-isopropylmalate/(R)-2-methylmalate dehydratase large subunit: leuC.
- 2-(6'-Methylthio)hexylmalic acid <=> 3-(6'-Methylthio)hexylmalic acid (R08641, EC 4.2.1.170). Catalysed by 3-isopropylmalate/(R)-2-methylmalate dehydratase large subunit: leuC.
- 2-(7'-Methylthio)heptylmalic acid <=> 3-(7'-Methylthio)heptylmalic acid (R08645, EC 4.2.1.170). Catalysed by 3-isopropylmalate/(R)-2-methylmalate dehydratase large subunit: leuC.

## Modules complete in this genome
- Valine/isoleucine biosynthesis, pyruvate => valine / 2-oxobutanoate => isoleucine (M00019)
- Ornithine biosynthesis, glutamate => ornithine (M00028)
- Citrate cycle, first carbon oxidation, oxaloacetate => 2-oxoglutarate (M00010)
- Citrate cycle, second carbon oxidation, 2-oxoglutarate => oxaloacetate (M00011)
- Leucine biosynthesis, 2-oxoisovalerate => 2-oxoisocaproate (M00432)
- Pyruvate oxidation, pyruvate => acetyl-CoA (M00307)
